hypotaurine degradation in Bifidobacterium animalis
Subsystem of YL2 (AGStecher/OMM12-Resource), a genome-scale metabolic model of Bifidobacterium animalis. It holds 24 reactions and 1 gene.

- H2O + NADP + 2,5-Dioxopentanoate ⇌ 2 H+ + 2-Oxoglutarate + NADPH in the cytosol. 2,5-dioxopentanoate:NADP+ 5-oxidoreductase (EC 1.2.1.3, 1.1.1.70), encoded by QQQ90558_1. KEGG R00264; MetaNetX MNXR106443.
- H2O + NAD + Acetaldehyde → 2 H+ + NADH + Acetate in the cytosol. Acetaldehyde:NAD+ oxidoreductase (EC 1.2.1.3, 1.1.1.70), encoded by QQQ90558_1. KEGG R00710; MetaNetX MNXR95749.
- 2 H+ + NADH + beta-Alanine ⇌ H2O + NAD + 3-Aminopropanal in the cytosol. 3-aminopropanal:NAD+ oxidoreductase (EC 1.2.1.3, 1.1.1.70), encoded by QQQ90558_1. KEGG R00904; MetaNetX MNXR95748.
- H2O + NAD + D-Glyceraldehyde → 2 H+ + NADH + Glycerate in the cytosol. D-Glyceraldehyde:NAD+ oxidoreductase (EC 1.2.1.3, 1.1.1.70), encoded by QQQ90558_1. KEGG R01752; MetaNetX MNXR100310.
- H2O + NADP + 4-Aminobutanal → 2 H+ + NADPH + GABA in the cytosol. 4-Aminobutyraldehyde:NAD+ oxidoreductase (EC 1.2.1.3, 1.1.1.70), encoded by QQQ90558_1. KEGG R01986; MetaNetX MNXR94991.
- H2O + NAD + 4-Aminobutanal → 2 H+ + NADH + GABA in the cytosol. 4-aminobutanal:NAD+ 1-oxidoreductase (EC 1.2.1.3, 1.1.1.70), encoded by QQQ90558_1. KEGG R02549; MetaNetX MNXR95191.
- H2O + NAD + Indoleacetaldehyde ⇌ 2 H+ + NADH + Indoleacetate in the cytosol. Indole-3-acetaldehyde:NAD+ oxidoreductase (EC 1.2.1.3, 1.1.1.70), encoded by QQQ90558_1. KEGG R02678; MetaNetX MNXR95744.
- H2O + NAD + 2-Propyn-1-al ⇌ 2 H+ + NADH + Propynoate in the cytosol. 2-Propyn-1-al:NAD+ oxidoreductase (EC 1.2.1.3, 1.1.1.70), encoded by QQQ90558_1. KEGG R02940; MetaNetX MNXR107839.
- 2 H2O + NAD + Glucurone → 3 H+ + NADH + D-Glucarate in the cytosol. D-Glucuronolactone:NAD+ oxidoreductase (EC 1.2.1.3, 1.1.1.70), encoded by QQQ90558_1. KEGG R02957; MetaNetX MNXR95753.
- H2O + NAD + 4-Trimethylammoniobutanal ⇌ 2 H+ + NADH + gamma-butyrobetaine in the cytosol. 4-Trimethylammoniobutanal:NAD+ 1-oxidoreductase (EC 1.2.1.3, 1.1.1.70), encoded by QQQ90558_1. KEGG R03283; MetaNetX MNXR108074.
- H2O + NAD + Protocatechuatealdehyde ⇌ 2 H+ + NADH + Homoprotocatechuate in the cytosol. 3,4-Dihydroxyphenylacetaldehyde:NAD+ oxidoreductase (EC 1.2.1.3, 1.1.1.70), encoded by QQQ90558_1. KEGG R03300; MetaNetX MNXR94831.
- H2O + NAD + 3-Oxo-2-methylpropanoate ⇌ 2 H+ + NADH + Methylmalonate in the cytosol. (S)-Methylmalonate semialdehyde:NAD+ oxidoreductase (EC 1.2.1.3, 1.1.1.70), encoded by QQQ90558_1.
- H2O + NAD + Imidazole acetaldehyde ⇌ 2 H+ + NADH + 4-Imidazoleacetate in the cytosol. Imidazole acetaldehyde:NAD+ oxidoreductase (EC 1.2.1.3, 1.1.1.70), encoded by QQQ90558_1. KEGG R04065; MetaNetX MNXR95745.
- H2O + NAD + 3alpha,7alpha-Dihydroxy-5beta-cholestan-26-al ⇌ 2 H+ + NADH + 3alpha,7alpha-Dihydroxy-5beta-cholestanate in the cytosol. 3alpha,7alpha-Dihydroxy-5beta-cholestan-26-al:NAD+ oxidoreductase (EC 1.2.1.3, 1.1.1.70), encoded by QQQ90558_1. KEGG R04506; MetaNetX MNXR108934.
- H2O + NAD + 3,4-Dihydroxymandelaldehyde ⇌ 2 H+ + NADH + Dihydroxymandelic acid in the cytosol. 3,4-Dihydroxymandelaldehyde:NAD+ oxidoreductase (EC 1.2.1.3, 1.1.1.70), encoded by QQQ90558_1. KEGG R04882; MetaNetX MNXR109188.
- H2O + NAD + 3-Methoxy-4-hydroxyphenylglycolaldehyde ⇌ 2 H+ + NADH + Vanillylmandelic acid in the cytosol. 3-Methoxy-4-hydroxyphenylglycolaldehyde:NAD+ oxidoreductase (EC 1.2.1.3, 1.1.1.70), encoded by QQQ90558_1. KEGG R04891; MetaNetX MNXR109196.
- H2O + NAD + 5-Hydroxyindoleacetaldehyde ⇌ 2 H+ + NADH + 5-Hydroxyindoleacetate in the cytosol. 5-Hydroxyindoleacetaldehyde:NAD+ oxidoreductase (EC 1.2.1.3, 1.1.1.70), encoded by QQQ90558_1. KEGG R04903; MetaNetX MNXR109205.
- H2O + NAD + N4-Acetylaminobutanal ⇌ 2 H+ + NADH + 4-Acetamidobutanoate in the cytosol. N4-Acetylaminobutanal:NAD+ oxidoreductase (EC 1.2.1.3, 1.1.1.70), encoded by QQQ90558_1. KEGG R05050; MetaNetX MNXR101805.
- H2O + NAD + 2-Chloroethanal ⇌ 2 H+ + NADH + Chloroacetic acid in the cytosol. Chloroacetaldehyde:NAD+ oxidoreductase (EC 1.2.1.3, 1.1.1.70), encoded by QQQ90558_1. KEGG R05286; MetaNetX MNXR109457.
- H2O + NAD + Perillaldehyde ⇌ 2 H+ + NADH + Perillic acid in the cytosol. Aldehyde:NAD+ oxidoreductase (EC 1.2.1.3, 1.1.1.70), encoded by QQQ90558_1. KEGG R06366; MetaNetX MNXR110183.
- H2O + NAD + octanal ⇌ 2 H+ + NADH + octanoate in the cytosol. 1-octanal dehydrogenase (NAD+) (EC 1.2.1.3, 1.1.1.70), encoded by QQQ90558_1. MetaNetX MNXR95760.
- H2O + NAD + 1-Octanal ⇌ 2 H+ + NADH + octanoate in the cytosol. fatty aldehyde dehydrogenase (EC 1.2.1.3, 1.1.1.70), encoded by QQQ90558_1.
- H2O + NAD + 3-Butyn-1-al ⇌ 2 H+ + NADH + 3-Butynoate in the cytosol. 3-Butyn-1-al:NAD+ oxidoreductase (EC 1.2.1.3, 1.1.1.70), encoded by QQQ90558_1.
- H2O + NAD + 2-Oxopropanal → Pyruvate + 2 H+ + NADH in the cytosol. ALDEHYDE DEHYDROGENASE (EC 1.2.1.3, 1.1.1.70), encoded by QQQ90558_1.